BO (cumbof/muODE): flavin biosynthesis I (bacteria and plants)
Organism: an organism or community that the file does not name
7 reactions and 4 genes.

1. GTP 7,8-8,9-dihydrolase (diphosphate-forming), EC 3.5.4.25
   3 H2O + GTP -> 3 H+ + PPi + Formate + 2,5-Diamino-6-(5'-phosphoribosylamino)-4-pyrimidineone  (cytosol)
   Genes: CP012938_1_2359

2. 2,5-Diamino-6-hydroxy-4-(5-phosphoribosylamino)-pyrimidine 2-aminohydrolase, EC 3.5.4.26
   H+ + H2O + 2,5-Diamino-6-(5'-phosphoribosylamino)-4-pyrimidineone -> NH3 + 5-Amino-6--5-phosphoribosylaminouracil  (cytosol)
   Genes: CP012938_1_3771

3. 5-amino-6-(5-phosphoribitylamino)uracil:NADP+ 1'-oxidoreductase, EC 1.1.1.193
   NADP + 5-Amino-6--5-phosphoribitylaminouracil <-> H+ + NADPH + 5-Amino-6--5-phosphoribosylaminouracil  (cytosol)
   Genes: CP012938_1_3771

4. D-ribulose 5-phosphate formate-lyase (L-3,4-dihydroxybutan-2-one 4-phosphate-forming), EC 4.1.99.12
   D-Ribulose5-phosphate -> H+ + Formate + 3-4-dihydroxy-2-butanone4-phosphate  (cytosol)
   Genes: CP012938_1_2359

5. 5-amino-6-(D-ribitylamino)uracil butanedionetransferase, EC 2.5.1.78
   4--1-D-Ribitylamino-5-aminouracil + 3-4-dihydroxy-2-butanone4-phosphate <-> H+ + 2 H2O + Phosphate + 6-7-Dimethyl-8--1-D-ribityllumazine  (cytosol)
   Genes: CP012938_1_4443

6. 2,5-diamino-6-ribitylamino-4(3H)-pyrimidinone 5'-phosphate deaminase, EC 3.5.4.26
   H+ + H2O + 2,5-diamino-6-ribitylamino-4(3H)-pyrimidinone 5'-phosphate -> NH3 + 5-Amino-6--5-phosphoribitylaminouracil  (cytosol)
   Genes: CP012938_1_3771

7. pyrimidine phosphatase, EC 3.1.3.104
   H2O + 5-Amino-6--5-phosphoribitylaminouracil -> Phosphate + 4--1-D-Ribitylamino-5-aminouracil  (cytosol)
   Genes: CP012938_1_684

Genes: CP012938_1_2359, CP012938_1_3771, CP012938_1_4443, CP012938_1_684